397_or_mb1_mdr_rdr_dp_mb2_lib_bz_fix (JorgeAEP/JorgeEspejel_MasterThesis): Glycine, serine and threonine metabolism
Organism: an organism or community that the file does not name
4 reactions and 8 genes.
The model file names no subsystems; reactions are grouped by the subsystem or pathway that their identifiers have in BiGG, VMH, KEGG or MetaCyc, so a group may be only a fragment of its pathway.

reaction | equation | compartment | EC | gene rule | PMID
Betaine-aldehyde dehydrogenase | Betaine aldehyde + H2O + NAD+ => Glycine betaine + 2 H+ + NADH | cytosol | 1.2.1.8 | NHOLFE_01231 or NHOLFE_02140 or NHOLFE_03770 | -
L-cysteine | Hydrogen sulfide + L-Serine <=> L-Cysteine + H2O | cytosol | 4.2.1.22, 4.4.1.1 | NHOLFE_05261 | -
DABAAT | L-2,4-Diaminobutanoate + 2-Oxoglutarate + H+ => L-Aspartate 4-semialdehyde + L-Glutamate | cytosol | 2.6.1.76 | NHOLFE_03808 | -
2-Oxobutanoate dehydrogenase, cytosolic | 2-Oxobutanoate + CoA + NAD+ => CO2 + NADH + Propanoyl-CoA | cytosol | - | NHOLFE_05994 and NHOLFE_05995 and NHOLFE_05996 | -

Genes: NHOLFE_01231, NHOLFE_02140, NHOLFE_03770, NHOLFE_05261, NHOLFE_03808, NHOLFE_05994, NHOLFE_05995, NHOLFE_05996